fatty acid beta-oxidation VI (peroxisome) in Ectocarpus
Subsystem of fwgem Ectocarpus sp6 SP, a genome-scale metabolic model of Ectocarpus. It holds 5 reactions and 21 genes.

reaction | equation | compartment | EC | gene rule | PMID
ACYLCOASYN-RXN: 2,3,4-saturated fatty acyl-CoA synthetase | a 2,3,4-saturated fatty acid + CoA + ATP → a 2,3,4-saturated fatty acyl CoA + diphosphate + AMP | cytosol | - | (Ecto_sp6_S_contig46_12697_1) or (Ecto_sp6_S_contig5_13265_1) or (Ecto_sp6_S_contig5_13265_1 and Ecto_sp6_S_contig5_13268_1) or (Ecto_sp6_S_contig5_13269_1) | -
RXN-11026: acyl-CoA oxidase (octadecanoyl-CoA), peroxisomal | a 2,3,4-saturated fatty acyl CoA + dioxygen → a (2E)-2-enoyl-CoA + hydrogen peroxide | cytosol | - | (Ecto_sp6_S_contig28_8406_1) or (Ecto_sp6_S_contig13_2729_1) or (Ecto_sp6_S_contig13_2720_1) | -
ENOYL-COA-HYDRAT-RXN: enoyl-CoA hydratase | H2O + a (2E)-2-enoyl-CoA → a 2,3,4-saturated (3S)-3-hydroxyacyl-CoA | cytosol | - | (Ecto_sp6_S_contig8_17181_1) or (Ecto_sp6_S_contig4_11383_1) or (Ecto_sp6_S_contig14_3589_1) or (Ecto_sp6_S_contig21_6495_1) or (Ecto_sp6_S_contig101_808_1) or (Ecto_sp6_S_contig85_17662_1) or (Ecto_sp6_S_contig3_9032_1) or (Ecto_sp6_S_contig17_4875_1) or (Ecto_sp6_S_contig1_32_1) | -
OHACYL-COA-DEHYDROG-RXN: 3-hydroxyacyl-CoA dehydrogenase | a 2,3,4-saturated (3S)-3-hydroxyacyl-CoA + NAD+ → a 2,3,4-saturated 3-oxoacyl-CoA + NADH + H+ | cytosol | - | (Ecto_sp6_S_contig8_17181_1) or (Ecto_sp6_S_contig142_3719_1 and Ecto_sp6_S_contig8_17245_1) or (Ecto_sp6_S_contig63_15159_1) or (Ecto_sp6_S_contig101_808_1) or (Ecto_sp6_S_contig45_12471_1) or (Ecto_sp6_S_contig1_32_1) | -
KETOACYLCOATHIOL-RXN: 2-methylacetoacetyl-CoA thiolase [misleading] | a 2,3,4-saturated 3-oxoacyl-CoA + CoA → a 2,3,4-saturated fatty acyl CoA + acetyl-CoA | cytosol | - | (Ecto_sp6_S_contig8_17181_1) or (Ecto_sp6_S_contig101_808_1) or (Ecto_sp6_S_contig13_2729_1) or (Ecto_sp6_S_contig43_12239_1) | -

Genes: Ecto_sp6_S_contig46_12697_1, Ecto_sp6_S_contig5_13265_1, Ecto_sp6_S_contig5_13268_1, Ecto_sp6_S_contig5_13269_1, Ecto_sp6_S_contig8_17181_1, Ecto_sp6_S_contig4_11383_1, Ecto_sp6_S_contig14_3589_1, Ecto_sp6_S_contig21_6495_1, Ecto_sp6_S_contig101_808_1, Ecto_sp6_S_contig85_17662_1, Ecto_sp6_S_contig3_9032_1, Ecto_sp6_S_contig17_4875_1, Ecto_sp6_S_contig1_32_1, Ecto_sp6_S_contig13_2729_1, Ecto_sp6_S_contig43_12239_1, Ecto_sp6_S_contig142_3719_1, Ecto_sp6_S_contig8_17245_1, Ecto_sp6_S_contig63_15159_1, Ecto_sp6_S_contig45_12471_1, Ecto_sp6_S_contig28_8406_1, Ecto_sp6_S_contig13_2720_1